One subsystem of KB18 (AGStecher/OMM12-Resource), a genome-scale metabolic model of Acutalibacter muris: 15 reactions and 2 genes.

- H2O + CELB => 2 beta-D-Glucose in the cytosol. cellobiose glucohydrolase (EC 3.2.1.21), encoded by QQR28907_1 or QQR30463_1.
- H2O + CELB => 2 D-Glucose in the cytosol. cellobiose glucohydrolase (EC 3.2.1.21), encoded by QQR28907_1 or QQR30463_1.
- H2O + alpha-Methyl-D-glucoside <=> D-Glucose + Methanol in the cytosol. beta-glucosidase (methyl-alpha-D-glucoside) (EC 3.2.1.21), encoded by QQR28907_1 or QQR30463_1.
- H2O + beta-Methylglucoside <=> D-Glucose + Methanol in the cytosol. beta-glucosidase (EC 3.2.1.21), encoded by QQR28907_1 or QQR30463_1.
- H2O + beta-D-Glucosyl-2-coumarinate => D-Glucose + 2-Coumarinate in the cytosol. beta-D-Glucosyl-2-coumarinate glucohydrolase (EC 3.2.1.21), encoded by QQR28907_1 or QQR30463_1.
- H2O + D-Glucoside => D-Glucose + ROH in the cytosol. D-Glucoside glucohydrolase (EC 3.2.1.21), encoded by QQR28907_1 or QQR30463_1.
- H2O + Cyanoglycoside => D-Glucose + Cyanohydrin in the cytosol. Cyanoglycoside glucohydrolase (EC 3.2.1.21), encoded by QQR28907_1 or QQR30463_1.
- H2O + beta-Cellobiose => 2 beta-D-Glucose in the cytosol. cellobiose glucohydrolase (EC 3.2.1.21), encoded by QQR28907_1 or QQR30463_1.
- H2O + alpha-Cellobiose => 2 ALPHA-D-GLUCOSE in the cytosol. cellobiose glucohydrolase (EC 3.2.1.21), encoded by QQR28907_1 or QQR30463_1.
- H2O + Cyanoglycoside => beta-D-Glucose + Cyanohydrin in the cytosol. Cyanoglycoside glucohydrolase (EC 3.2.1.21), encoded by QQR28907_1 or QQR30463_1.
- H2O + Cyanoglycoside => Cyanohydrin + ALPHA-D-GLUCOSE in the cytosol. Cyanoglycoside glucohydrolase (EC 3.2.1.21), encoded by QQR28907_1 or QQR30463_1.
- H2O + beta-D-Glucosyl-2-coumarinate => beta-D-Glucose + 2-Coumarinate in the cytosol. beta-D-Glucosyl-2-coumarinate glucohydrolase (EC 3.2.1.21), encoded by QQR28907_1 or QQR30463_1.
- H2O + beta-D-Glucosyl-2-coumarinate => 2-Coumarinate + ALPHA-D-GLUCOSE in the cytosol. beta-D-Glucosyl-2-coumarinate glucohydrolase (EC 3.2.1.21), encoded by QQR28907_1 or QQR30463_1.
- H2O + Cellulose => beta-D-Glucose in the cytosol. 1,4-beta-D-Glucan glucohydrolase (EC 3.2.1.21), encoded by QQR28907_1 or QQR30463_1.
- 499 H2O + Cellulose-e0 => 500 D-Glucose in the extracellular space. Extracellular cellulose degradation (EC 3.2.1.21), encoded by QQR28907_1 or QQR30463_1.

Genes: QQR28907_1, QQR30463_1

Subsystem: firefly bioluminescence